Peptide metabolism in Escherichia coli KO11
Subsystem of AGORA2 Escherichia coli KO11, a genome-scale metabolic model of Escherichia coli KO11, version 2.01. It holds 18 reactions and 8 genes.

- L-alanyl-L-aspartate + H2O <-> L-alanine + L-aspartate in the cytosol. Hydrolysis of L-alanyl-L-aspartate (EC 3.4.11.23), encoded by KO11_RS00845 or KO11_RS23960 or KO11_RS11375 or KO11_RS18940 or KO11_RS23245 or KO11_RS20505 or KO11_RS10715 or (KO11_RS20505 or KO11_RS24320). MetaNetX MNXR63966.
- L-alanyl-L-glutamine + H2O <-> L-alanine + L-glutamine in the cytosol. Hydrolysis of L-alanyl-L-glutamine (EC 3.4.11.23), encoded by KO11_RS00845 or KO11_RS23960 or KO11_RS11375 or KO11_RS18940 or KO11_RS23245 or KO11_RS20505 or KO11_RS10715 or (KO11_RS24320 or KO11_RS20505). MetaNetX MNXR63967.
- L-alanyl-L-glutamate + H2O <-> L-alanine + L-glutamate in the cytosol. Hydrolysis of L-alanyl-L-glutamate (EC 3.4.11.23), encoded by KO11_RS00845 or KO11_RS23960 or KO11_RS11375 or KO11_RS18940 or KO11_RS23245 or KO11_RS20505 or KO11_RS10715 or (KO11_RS24320 or KO11_RS20505). MetaNetX MNXR46338.
- L-alanylglycine + H2O <-> L-alanine + Glycine in the cytosol. Hydrolysis of L-alanylglycine (EC 3.4.11.23), encoded by KO11_RS00845 or KO11_RS23960 or KO11_RS11375 or KO11_RS18940 or KO11_RS23245 or KO11_RS20505 or KO11_RS10715 or (KO11_RS20505 or KO11_RS24320). MetaNetX MNXR63968.
- L-alanyl-L-histidine + H2O <-> L-alanine + L-histidine in the cytosol. Hydrolysis of L-alanyl-L-histidine (EC 3.4.11.23), encoded by KO11_RS00845 or KO11_RS23960 or KO11_RS11375 or KO11_RS18940 or KO11_RS23245 or KO11_RS20505 or KO11_RS10715 or (KO11_RS24320 or KO11_RS20505). MetaNetX MNXR63969.
- L-alanyl-L-leucine + H2O <-> L-alanine + L-leucine in the cytosol. Hydrolysis of L-alanyl-L-leucine (EC 3.4.11.23), encoded by KO11_RS00845 or KO11_RS23960 or KO11_RS11375 or KO11_RS18940 or KO11_RS23245 or KO11_RS20505 or KO11_RS10715 or (KO11_RS24320 or KO11_RS20505). MetaNetX MNXR14387.
- L-alanyl-L-threonine + H2O <-> L-alanine + L-threonine in the cytosol. Hydrolysis of L-alanyl-L-threonine (EC 3.4.11.23), encoded by KO11_RS00845 or KO11_RS23960 or KO11_RS11375 or KO11_RS18940 or KO11_RS23245 or KO11_RS20505 or KO11_RS10715 or (KO11_RS20505 or KO11_RS24320). MetaNetX MNXR80879.
- H2O + L-methionyl-L-alanine <-> L-alanine + L-methionine in the cytosol. Hydrolysis of L-methionyl-L-alanine (EC 3.4.11.23), encoded by KO11_RS00845 or KO11_RS23960 or KO11_RS11375 or KO11_RS18940 or KO11_RS23245 or KO11_RS20505 or KO11_RS10715 or (KO11_RS20505 or KO11_RS24320). MetaNetX MNXR80876.
- Glycyl-L-methionine + H2O <-> Glycine + L-methionine in the cytosol. Hydrolysis of Glycyl-L-methionine (EC 3.4.11.23), encoded by KO11_RS00845 or KO11_RS23960 or KO11_RS11375 or KO11_RS18940 or KO11_RS23245 or KO11_RS20505 or KO11_RS10715 or (KO11_RS24320 or KO11_RS20505). MetaNetX MNXR63965.
- Glycyl-L-asparagine + H2O <-> L-asparagine + Glycine in the cytosol. Hydrolysis of Glycyl-L-asparagine (EC 3.4.11.23), encoded by KO11_RS00845 or KO11_RS23960 or KO11_RS11375 or KO11_RS18940 or KO11_RS23245 or KO11_RS20505 or KO11_RS10715 or (KO11_RS20505 or KO11_RS24320). MetaNetX MNXR63971.
- Glycyl-L-aspartate + H2O <-> L-aspartate + Glycine in the cytosol. Hydrolysis of Glycyl-L-aspartate (EC 3.4.11.23), encoded by KO11_RS00845 or KO11_RS23960 or KO11_RS11375 or KO11_RS18940 or KO11_RS23245 or KO11_RS20505 or KO11_RS10715 or (KO11_RS20505 or KO11_RS24320). MetaNetX MNXR63975.
- Glycyl-L-glutamine + H2O <-> L-glutamine + Glycine in the cytosol. Hydrolysis of Glycyl-L-glutamine (EC 3.4.11.23), encoded by KO11_RS00845 or KO11_RS23960 or KO11_RS11375 or KO11_RS18940 or KO11_RS23245 or KO11_RS20505 or KO11_RS10715 or (KO11_RS24320 or KO11_RS20505). MetaNetX MNXR63972.
- Glycyl-L-glutamate + H2O <-> L-glutamate + Glycine in the cytosol. Hydrolysis of Glycyl-L-glutamate (EC 3.4.11.23), encoded by KO11_RS00845 or KO11_RS23960 or KO11_RS11375 or KO11_RS18940 or KO11_RS23245 or KO11_RS20505 or KO11_RS10715 or (KO11_RS24320 or KO11_RS20505). MetaNetX MNXR63973.
- Glycylleucine + H2O <-> Glycine + L-leucine in the cytosol. Hydrolysis of Glycylleucine (EC 3.4.11.2), encoded by KO11_RS00845 or KO11_RS23960 or KO11_RS11375 or KO11_RS18940 or KO11_RS23245 or KO11_RS20505 or KO11_RS10715 or (KO11_RS24320 or KO11_RS20505). MetaNetX MNXR100349.
- Glycylphenylalanine + H2O <-> Glycine + L-phenylalanine in the cytosol. Hydrolysis of Glycylphenylalanine (EC 3.4.11.2), encoded by KO11_RS00845 or KO11_RS23960 or KO11_RS11375 or KO11_RS18940 or KO11_RS23245 or KO11_RS20505 or KO11_RS10715 or (KO11_RS20505 or KO11_RS24320). MetaNetX MNXR100357.
- Glycylproline + H2O <-> Glycine + L-proline in the cytosol. Hydrolysis of Prolylglycine (EC 3.4.13.18), encoded by KO11_RS00845 or KO11_RS23960 or KO11_RS11375 or KO11_RS18940 or KO11_RS23245 or KO11_RS20505 or KO11_RS10715 or (KO11_RS20505 or KO11_RS24320). MetaNetX MNXR100360.
- Glycyl-L-tyrosine + H2O <-> Glycine + L-tyrosine in the cytosol. Hydrolysis of Glycyl-L-tyrosine (EC 3.4.11.23), encoded by KO11_RS00845 or KO11_RS23960 or KO11_RS11375 or KO11_RS18940 or KO11_RS23245 or KO11_RS20505 or KO11_RS10715 or (KO11_RS24320 or KO11_RS20505). MetaNetX MNXR29607.
- Gly-Cys + H2O -> L-cysteine + Glycine in the cytosol. Gly-Cys aminopeptidase, encoded by KO11_RS00845 or KO11_RS23960 or KO11_RS11375 or KO11_RS18940 or KO11_RS23245 or KO11_RS20505 or KO11_RS10715 or (KO11_RS20505 or KO11_RS24320). MetaNetX MNXR29604.

Genes: KO11_RS00845, KO11_RS23960, KO11_RS11375, KO11_RS18940, KO11_RS23245, KO11_RS20505, KO11_RS10715, KO11_RS24320